One carbon pool by folate - Enterobacter ludwigii EN-119
KEGG pathway elg00670
Organism: Enterobacter ludwigii EN-119 (Prokaryotes > Bacteria > Enterobacteria > Enterobacter)
The steps and any description are KEGG's general ones. This genome's genes are matched to them by orthology.
Class: Metabolism > Metabolism of cofactors and vitamins

[Betaine biosynthesis, choline => betaine (module M00555, complete in this genome)]
1. Choline => Betaine aldehyde. Choline + Acceptor <=> Betaine aldehyde + Reduced acceptor (R01025, EC 1.1.99.1). Catalysed by choline dehydrogenase: BH714_01880.
2. Betaine aldehyde => Betaine. Betaine aldehyde + NAD+ + H2O <=> Betaine + NADH + 2 H+ (R02565, EC 1.2.1.8). Catalysed by betaine-aldehyde dehydrogenase: BH714_01885. Alternatively: Betaine aldehyde + NADP+ + H2O <=> Betaine + NADPH + 2 H+ (R02566, EC 1.2.1.8). Catalysed by betaine-aldehyde dehydrogenase: BH714_01885.

[Cysteine biosynthesis, homocysteine + serine => cysteine (module M00338, complete in this genome)]
1. L-Serine + L-Homocysteine => L-Cystathionine. L-Serine + L-Homocysteine <=> L-Cystathionine + H2O (R01290, EC 4.2.1.22). Catalysed by cystathionine beta-synthase: BH714_05680.
2. L-Cystathionine => L-Cysteine. L-Cystathionine + H2O <=> L-Cysteine + Ammonia + 2-Oxobutanoate (R01001, EC 4.4.1.1). Catalysed by cystathionine gamma-lyase: BH714_05675.

[C1-unit interconversion, prokaryotes (module M00140, partly present)]
1. Tetrahydrofolate <=> 5,10-Methylenetetrahydrofolate. 5,10-Methylenetetrahydrofolate + Glycine + H2O <=> Tetrahydrofolate + L-Serine (R00945, EC 2.1.2.1). Catalysed by glycine hydroxymethyltransferase: BH714_13015.
2. 5,10-Methylenetetrahydrofolate <=> 5,10-Methenyltetrahydrofolate. 5,10-Methylenetetrahydrofolate + NADP+ <=> 5,10-Methenyltetrahydrofolate + NADPH (R01220, EC 1.5.1.5). Catalysed by methylenetetrahydrofolate dehydrogenase (NADP+) / methenyltetrahydrofolate cyclohydrolase: BH714_01250.
3. 5,10-Methenyltetrahydrofolate <=> 10-Formyltetrahydrofolate. 5,10-Methenyltetrahydrofolate + H2O <=> 10-Formyltetrahydrofolate + H+ (R01655, EC 3.5.4.9). Catalysed by methylenetetrahydrofolate dehydrogenase (NADP+) / methenyltetrahydrofolate cyclohydrolase: BH714_01250.
4. 10-Formyltetrahydrofolate <=> Tetrahydrofolate. Reaction R00943. No gene is listed for this step.

[Further reactions]
  L-Methionine => S-Adenosyl-L-methionine. Orthophosphate + Diphosphate + S-Adenosyl-L-methionine <=> ATP + L-Methionine + H2O (R00177, EC 2.5.1.6). Catalysed by S-adenosylmethionine synthetase: BH714_21060.
  5-Methyltetrahydrofolate <=> Tetrahydrofolate. 5-Methyltetrahydrofolate + L-Homocysteine <=> Tetrahydrofolate + L-Methionine (R00946, EC 2.1.1.13). Catalysed by 5-methyltetrahydrofolate--homocysteine methyltransferase: BH714_18935.
  Tetrahydrofolate <=> 5,10-Methylenetetrahydrofolate. [Protein]-S8-aminomethyldihydrolipoyllysine + Tetrahydrofolate <=> Dihydrolipoylprotein + 5,10-Methylenetetrahydrofolate + Ammonia (R04125, EC 2.1.2.10). Catalysed by glycine cleavage system T protein (aminomethyltransferase): gcvT (BH714_21250).
  5,10-Methylenetetrahydrofolate <=> Dihydrofolate. dUMP + 5,10-Methylenetetrahydrofolate <=> Dihydrofolate + dTMP (R02101, EC 2.1.1.45). Catalysed by thymidylate synthase: BH714_21635.
  Dihydrofolate <=> Tetrahydrofolate. Tetrahydrofolate + NAD+ <=> Dihydrofolate + NADH + H+ (R00936, EC 1.5.1.3). Catalysed by dihydrofolate reductase: folA (BH714_18175); dihydromonapterin reductase / dihydrofolate reductase: BH714_06050.
  Dihydrofolate <=> Tetrahydrofolate. Tetrahydrofolate + NADP+ <=> Dihydrofolate + NADPH + H+ (R00939, EC 1.5.1.3). Catalysed by dihydrofolate reductase: folA; dihydromonapterin reductase / dihydrofolate reductase: BH714_06050.
  5,10-Methylenetetrahydrofolate => 5-Methyltetrahydrofolate. 5-Methyltetrahydrofolate + NAD+ <=> 5,10-Methylenetetrahydrofolate + NADH + H+ (R07168, EC 1.5.1.54). Catalysed by methylenetetrahydrofolate reductase (NADH): BH714_14570.
  5,10-Methenyltetrahydrofolate => Folinic acid. Folinic acid <=> 5,10-Methenyltetrahydrofolate + H2O (R02300, EC 2.1.2.10). Catalysed by glycine cleavage system T protein (aminomethyltransferase): gcvT.
  Folinic acid => 5,10-Methenyltetrahydrofolate. ATP + Folinic acid + H+ <=> ADP + Orthophosphate + 5,10-Methenyltetrahydrofolate (R02301, EC 6.3.3.2). Catalysed by 5-formyltetrahydrofolate cyclo-ligase: BH714_21215.
  5,10-Methenyltetrahydrofolate => Tetrahydrofolate. 5'-Phosphoribosylglycinamide + 5,10-Methenyltetrahydrofolate + H2O <=> 5'-Phosphoribosyl-N-formylglycinamide + Tetrahydrofolate (R04326, EC 2.1.2.2). Catalysed by phosphoribosylglycinamide formyltransferase 1: BH714_12645.
  10-Formyltetrahydrofolate => Tetrahydrofolate. 10-Formyltetrahydrofolate + H2O <=> Formate + Tetrahydrofolate (R00944, EC 3.5.1.10). Catalysed by formyltetrahydrofolate deformylase: BH714_08815.
  10-Formyltetrahydrofolate <=> Tetrahydrofolate. 10-Formyltetrahydrofolate + 5'-Phosphoribosylglycinamide <=> Tetrahydrofolate + 5'-Phosphoribosyl-N-formylglycinamide (R04325, EC 2.1.2.2). Catalysed by phosphoribosylglycinamide formyltransferase 1: BH714_12645.
  10-Formyltetrahydrofolate <=> Tetrahydrofolate. 10-Formyltetrahydrofolate + 1-(5'-Phosphoribosyl)-5-amino-4-imidazolecarboxamide <=> Tetrahydrofolate + 1-(5'-Phosphoribosyl)-5-formamido-4-imidazolecarboxamide (R04560, EC 2.1.2.3). Catalysed by phosphoribosylaminoimidazolecarboxamide formyltransferase / IMP cyclohydrolase: BH714_16320.
  L-Homocysteine => L-Methionine. S-Methyl-L-methionine + L-Homocysteine <=> 2 L-Methionine (R11063, EC 2.1.1.10). Catalysed by homocysteine S-methyltransferase: BH714_00480.
  Folate => Tetrahydrofolate. Tetrahydrofolate + 2 NAD+ <=> Folate + 2 NADH + 2 H+ (R00937, EC 1.5.1.3). Catalysed by dihydrofolate reductase: folA.
  Folate => Tetrahydrofolate. Tetrahydrofolate + 2 NADP+ <=> Folate + 2 NADPH + 2 H+ (R00940, EC 1.5.1.3). Catalysed by dihydrofolate reductase: folA.
  Folate <=> Dihydrofolate. Dihydrofolate + NAD+ <=> Folate + NADH + H+ (R02235, EC 1.5.1.3). Catalysed by dihydrofolate reductase: folA.
  Folate <=> Dihydrofolate. Dihydrofolate + NADP+ <=> Folate + NADPH + H+ (R02236, EC 1.5.1.3). Catalysed by dihydrofolate reductase: folA.

[Other genes on the map]
  BH714_21260: glycine dehydrogenase (aminomethyl-transferring) [K00281; EC 1.4.4.2]
  BH714_18505: dihydrolipoyl dehydrogenase [K00382; EC 1.8.1.4]
  BH714_21255: glycine cleavage system protein H [K02437]

[Modules complete in this genome]
  Tetrahydrofolate biosynthesis, GTP => THF (M00126)
  Cysteine biosynthesis, homocysteine + serine => cysteine (M00338)
  Betaine biosynthesis, choline => betaine (M00555)
  Glycine cleavage system (M00621)
